Heme degradation in Homo sapiens
Subsystem of ecModel (SysBioChalmers/EnzymeConstrained_humanModels), a genome-scale metabolic model of Homo sapiens. It holds 5 reactions and 2 genes.

reaction | equation | compartment | EC | gene rule | PMID
arm_HOXG: Heme Oxygenase 1 (arm) | 5 H+ + heme + 3 NADPH + 3 O2 -> pmet_HOXG | cytosol | - | HMOX1 or HMOX2 | -
HOXGNo1: Heme Oxygenase 1 (No1) | pmet_HOXG [cytosol] + 0.0047646 prot_P09601 [extracellular] -> biliverdin [cytosol] + CO [cytosol] + Fe2+ [cytosol] + 3 H2O [cytosol] + 3 NADP+ [cytosol] | several | - | HMOX1 | -
HOXGNo2: Heme Oxygenase 1 (No2) | pmet_HOXG [cytosol] + 0.0047646 prot_P30519 [extracellular] -> biliverdin [cytosol] + CO [cytosol] + Fe2+ [cytosol] + 3 H2O [cytosol] + 3 NADP+ [cytosol] | several | - | HMOX2 | -
UGT1A10c: UDP-Glucuronosyltransferase 1-10 Precursor, Cytosol | bilirubin + UDP-glucuronate -> bilirubin-monoglucuronoside + UDP | cytosol | - | - | -
UGT1A10c_REV: UDP-Glucuronosyltransferase 1-10 Precursor, Cytosol (reversible) | bilirubin-monoglucuronoside + UDP -> bilirubin + UDP-glucuronate | cytosol | - | - | -

Genes: HMOX1, HMOX2